Purine metabolism in [Acetobacter] sp. 46 36 & CAG:267 / Alphaproteobacteria bacterium UBA7083 (metagenomic species pangenome msp_0183)
Subsystem of Gut microbiome atlas model msp_0183, a genome-scale metabolic model of [Acetobacter] sp. 46 36 & CAG:267 / Alphaproteobacteria bacterium UBA7083 (metagenomic species pangenome msp_0183). It holds 51 reactions.
The model file names no subsystems; reactions are grouped by the subsystem or pathway that their identifiers have in BiGG, VMH, KEGG or MetaCyc, so a group may be only a fragment of its pathway.

reaction | equation | compartment | EC | gene rule | PMID
rxn00062: ATP phosphohydrolase (protein-secreting) | H2O + ATP => ADP + Phosphate + H+ | cytosol | 3.6.1.3, 3.6.1.5, 3.6.1.8, 3.6.1.15, 3.6.3.1, 3.6.3.2, 3.6.3.3, 3.6.3.4, 3.6.3.5, 3.6.3.6, 3.6.3.7, 3.6.3.8, 3.6.3.9, 3.6.3.10, 3.6.3.11, 3.6.3.12, 3.6.3.14, 3.6.3.15, 3.6.3.16, 3.6.3.17, 3.6.3.18, 3.6.3.19, 3.6.3.20, 3.6.3.21, 3.6.3.22, 3.6.3.23, 3.6.3.24, 3.6.3.25, 3.6.3.26, 3.6.3.27, 3.6.3.28, 3.6.3.29, 3.6.3.30, 3.6.3.31, 3.6.3.32, 3.6.3.33, 3.6.3.34, 3.6.3.35, 3.6.3.36, 3.6.3.37, 3.6.3.38, 3.6.3.39, 3.6.3.40, 3.6.3.41, 3.6.3.42, 3.6.3.43, 3.6.3.44, 3.6.3.46, 3.6.3.47, 3.6.3.48, 3.6.3.49, 3.6.3.50, 3.6.3.51, 3.6.3.52, 3.6.3.53, 3.6.4.1, 3.6.4.2, 3.6.4.3, 3.6.4.4, 3.6.4.5, 3.6.4.6, 3.6.4.7, 3.6.4.8, 3.6.4.9, 3.6.4.10, 3.6.4.11, 3.6.1.- | - | -
rxn00065: ATP pyrophosphate-lyase (cyclizing) | ATP => PPi + cAMP | cytosol | 4.6.1.1 | - | -
rxn00097: ATP:AMP phosphotransferase | ATP + AMP <=> 2 ADP | cytosol | 2.7.4.3 | - | -
rxn00131: AMP phosphoribohydrolase | H2O + AMP <=> ribose-5-phosphate + Adenine | cytosol | 3.2.2.4 | - | -
rxn00139: AMP:pyrophosphate phosphoribosyltransferase | PRPP + Adenine => PPi + AMP | cytosol | 2.4.2.7, 2.4.2.8 | - | -
rxn01138: Adenosine:orthophosphate ribosyltransferase | Phosphate + H+ + Adenosine <=> Adenine + Ribose 1-phosphate | cytosol | 2.4.2.1 | - | -
rxn01859: Deoxyadenosine:orthophosphate ribosyltransferase | Phosphate + H+ + Deoxyadenosine <=> Adenine + deoxyribose-1-phosphate | cytosol | 2.4.2.1, 2.4.2.4 | - | -
rxn01446: Deoxyguanosine:orthophosphate ribosyltransferase | Phosphate + H+ + Deoxyguanosine <=> Guanine + deoxyribose-1-phosphate | cytosol | 2.4.2.1, 2.4.2.4 | - | -
rxn00915: GMP:pyrophosphate phosphoribosyltransferase | PRPP + Guanine => PPi + GMP | cytosol | 2.4.2.7, 2.4.2.8, 2.4.2.22 | - | -
rxn00239: ATP:(d)GMP phosphotransferase | ATP + GMP <=> ADP + GDP | cytosol | 2.7.4.8 | - | -
rxn00913: Guanosine 5'-monophosphate phosphohydrolase | H2O + GMP => Phosphate + H+ + Guanosine | cytosol | 3.1.3.5, 3.1.3.5 | - | -
rxn01548: guanosine:orthophosphate ribosyltransferase | Phosphate + H+ + Guanosine <=> Guanine + Ribose 1-phosphate | cytosol | 2.4.2.1, 2.4.2.15 | - | -
rxn01225: Guanine aminohydrolase | H2O + H+ + Guanine => NH3 + XAN | cytosol | 3.5.4.3 | - | -
rxn01544: XMP:pyrophosphate phosphoribosyltransferase | PRPP + XAN => PPi + XMP | cytosol | 2.4.2.22, 2.4.2.8 | - | -
rxn00834: IMP:NAD+ oxidoreductase | H2O + NAD + IMP <=> NADH + H+ + XMP | cytosol | 1.1.1.205 | - | -
rxn00917: Xanthosine-5'-phosphate:L-glutamine amido-ligase (AMP-forming) | H2O + ATP + L-Glutamine + XMP => PPi + AMP + L-Glutamate + H+ + GMP | cytosol | 6.3.5.2 | - | -
rxn01961: Xanthosine 5'-phosphate phosphohydrolase | H2O + XMP => Phosphate + H+ + Xanthosine | cytosol | 3.1.3.5, 3.1.3.5 | - | -
rxn01649: Xanthosine:orthophosphate ribosyltransferase | Phosphate + H+ + Xanthosine <=> XAN + Ribose 1-phosphate | cytosol | 2.4.2.1 | - | -
rxn01358: inosine:orthophosphate ribosyltransferase | Phosphate + H+ + Inosine <=> HYXN + Ribose 1-phosphate | cytosol | 2.4.2.1, 2.4.2.15 | - | -
rxn00836: IMP:pyrophosphate phosphoribosyltransferase | PRPP + HYXN => PPi + IMP | cytosol | 2.4.2.8 | - | -
rxn00831: Inosine 5'-monophosphate phosphohydrolase | H2O + IMP => Phosphate + H+ + Inosine | cytosol | 3.1.3.5, 3.1.3.5 | - | -
rxn01985: Deoxyinosine:orthophosphate ribosyltransferase | Phosphate + H+ + Deoxyinosine <=> HYXN + deoxyribose-1-phosphate | cytosol | 2.4.2.1, 2.4.2.4 | - | -
rxn00132: Adenosine 5'-monophosphate phosphohydrolase | H2O + AMP => Phosphate + H+ + Adenosine | cytosol | 3.1.3.5, 3.1.3.5 | - | -
rxn00134: ATP:adenosine 5'-phosphotransferase | ATP + Adenosine => ADP + AMP | cytosol | 2.7.1.20, 2.7.1.74 | - | -
rxn00301: Guanosine 5'-triphosphate pyrophosphohydrolase | H2O + GTP => PPi + GMP | cytosol | 3.6.1.8, 3.6.1.19 | - | -
rxn00303: ATP:GTP 3'-pyrophosphotransferase | ATP + GTP => AMP + Guanosine 5'-triphosphate,3'-diphosphate | cytosol | 2.7.6.5 | - | -
rxn02449: Guanosine 3'-diphosphate 5'-triphosphate 5'-phosphohydrolase | H2O + Guanosine 5'-triphosphate,3'-diphosphate => Phosphate + H+ + Guanosine 3',5'-bis(diphosphate) | cytosol | 3.6.1.11, 3.6.1.40 | - | -
rxn00242: Guanosine-3',5'-bis(diphosphate) 3'-pyrophosphohydrolase | H2O + Guanosine 3',5'-bis(diphosphate) => PPi + GDP | cytosol | 3.1.7.2 | - | -
rxn00304: GTP:pyruvate O2-phosphotransferase | GDP + Phosphoenolpyruvate => Pyruvate + GTP | cytosol | 2.7.1.40 | - | -
rxn00307: GTP pyrophosphate-lyase (cyclizing) | GTP => PPi + cGMP | cytosol | 4.6.1.1, 4.6.1.2 | - | -
rxn00514: Inosine 5'-triphosphate pyrophosphohydrolase | H2O + ITP => PPi + IMP | cytosol | 3.6.1.8, 3.6.1.19 | - | -
rxn00775: ADPribose ribophosphohydrolase | H2O + ADPribose => AMP + ribose-5-phosphate | cytosol | 3.6.1.13 | - | -
rxn00790: 5-Phosphoribosylamine:pyrophosphate phosphoribosyltransferase | H2O + L-Glutamine + PRPP => PPi + L-Glutamate + 5-Phosphoribosylamine | cytosol | 2.4.2.14 | - | -
rxn02895: 5-Phospho-D-ribosylamine:glycine ligase (ADP-forming) | ATP + Glycine + 5-Phosphoribosylamine => ADP + Phosphate + H+ + GAR | cytosol | 6.3.4.13 | - | -
rxn03004: 10-Formyltetrahydrofolate:5'-phosphoribosylglycinamide | 10-Formyltetrahydrofolate + GAR => H+ + Tetrahydrofolate + N-Formyl-GAR | cytosol | 2.1.2.2 | - | -
rxn03084: 5'-Phosphoribosylformylglycinamide:L-glutamine amido-ligase | H2O + ATP + L-Glutamine + N-Formyl-GAR => ADP + Phosphate + L-Glutamate + H+ + 5'-Phosphoribosylformylglycinamidine | cytosol | 6.3.5.3 | - | -
rxn02937: 2-(Formamido)-N1-(5-phosphoribosyl)acetamidine cyclo-ligase | ATP + 5'-Phosphoribosylformylglycinamidine <=> ADP + Phosphate + H+ + AIR | cytosol | 6.3.3.1 | - | -
rxn01962: XTP pyrophosphohydrolase | H2O + XTP => PPi + XMP | cytosol | 3.6.1.19 | - | -
rxn02518: 2'-Deoxyinosine-5'-triphosphate pyrophosphohydrolase | H2O + dITP => PPi + dIMP | cytosol | 3.6.1.19 | - | -
rxn02521: 2',3'-Cyclic AMP 3'-nucleotidohydrolase | H2O + 2',3'-Cyclic AMP => 3'-AMP | cytosol | 3.1.4.16 | - | -
rxn01139: 3'-Adenosine monophosphate phosphohydrolase | H2O + 3'-AMP => Phosphate + H+ + Adenosine | cytosol | 3.1.3.6 | - | -
rxn03147: 1-(5-Phosphoribosyl)-5-amino-4-carboxyimidazole:L-aspartate ligase | ATP + L-Aspartate + 5'-Phosphoribosyl-4-carboxy-5-aminoimidazole => ADP + Phosphate + 2 H+ + SAICAR | cytosol | 6.3.2.6 | - | -
rxn03483: 2',3'-Cyclic GMP 3'-nucleotidohydrolase | H2O + 2',3'-Cyclic GMP => Gp | cytosol | 3.1.4.16 | - | -
rxn01549: Guanosine 3'-phosphate phosphohydrolase | H2O + Gp => Phosphate + H+ + Guanosine | cytosol | 3.1.3.6 | - | -
rxn05233: Ribonucleotide reductase: GDP | GDP + trdrd => H2O + dGDP + trdox | cytosol | 1.17.4.1 | - | -
rxn01354: dATP:pyruvate O2-phosphotransferase | Phosphoenolpyruvate + dGDP => Pyruvate + dGTP | cytosol | 2.7.1.40 | - | -
rxn01351: 2'-Deoxyguanosine 5'-triphosphate pyrophosphohydrolase | H2O + dGTP => PPi + dGMP | cytosol | 3.6.1.19 | - | -
rxn01445: 2'-Deoxyguanosine 5'-monophosphate phosphohydrolase | H2O + dGMP => Phosphate + H+ + Deoxyguanosine | cytosol | 3.1.3.5, 3.1.3.5 | - | -
rxn01352: dGTP triphosphohydrolase | H+ + Deoxyguanosine + Triphosphate => H2O + dGTP | cytosol | 3.1.5.1 | - | -
rxn01509: ATP:(d)GMP phosphotransferase | ATP + dGMP <=> ADP + dGDP | cytosol | 2.7.4.12, 2.7.4.8 | - | -
rxn05234: Ribonucleotide reductase: GTP | GTP + trdrd => H2O + dGTP + trdox | cytosol | 1.17.4.2 | - | -